One subsystem of Lactobacillus salivarius strain L28 (Tjmoutinho/Lactobacillus), a genome-scale metabolic model of Ligilactobacillus salivarius: 3 reactions and 3 genes.
The model file names no subsystems; reactions are grouped by the subsystem or pathway that their identifiers have in BiGG, VMH, KEGG or MetaCyc, so a group may be only a fragment of its pathway.

1. Shikimate:NADP+ 3-oxidoreductase, EC 1.1.1.25, 1.1.1.282
   NADP + Shikimate <=> NADPH + H+ + 3-Dehydroshikimate  (cytosol)
   Genes: 1624__SBML_DOTRSBML_DOT__peg_._329

2. L-arogenate:2-oxoglutarate aminotransferase, EC 2.6.1.57, 2.6.1.78
   Oxaloacetate + Pretyrosine <=> L-Aspartate + Prephenate  (cytosol)
   Genes: 1624__SBML_DOTRSBML_DOT__peg_._1485

3. 3-Dehydroquinate hydro-lyase, EC 4.2.1.10
   5-Dehydroquinate => H2O + 3-Dehydroshikimate  (cytosol)
   Genes: 1624__SBML_DOTRSBML_DOT__peg_._330

Subsystem: Phenylalanine, tyrosine and tryptophan biosynthesis